One subsystem of Path2Models BMID000000140430, a genome-scale metabolic model of Methylomicrobium alcaliphilum (strain DSM 19304 / NCIMB 14124 / VKM B-2133 / 20Z): 11 reactions and 5 genes.
The model assigns no subsystems; reactions are grouped by the KEGG pathway of their KEGG reaction, so a group may be only a fragment of its pathway. Arrows are two-way because the pipeline did not curate directions.

- CoA + 3-oxoadipyl-CoA(5-) ⇌ acetyl-CoA(4-) + succinyl-CoA(5-) in the intracellular. Succinyl-CoA:acetyl-CoA C-acyltransferase (EC 2.3.1.-, 2.3.1.16, 2.3.1.174), encoded by MEALZ_0454.
- H(+) + NADH(2-) + acetyl-CoA(4-) ⇌ CoA + acetaldehyde + NAD(+) in the intracellular. acetaldehyde:NAD+ oxidoreductase (CoA-acetylating) (EC 1.2.1.10), no gene assigned.
- H(+) + NADH(2-) + benzene + dioxygen ⇌ cis-1,2-dihydrobenzene-1,2-diol + NAD(+) in the intracellular. benzene,NADH:oxygene 1,2-oxidoreductase (EC 1.14.12.3), encoded by MEALZ_2007.
- 2-Hydroxymuconate semialdehyde + H2O + NAD(+) ⇌ H(+) + NADH(2-) + (3E)-2-oxohex-3-enedioate in the intracellular. 2-Hydroxymuconate semialdehyde:NAD+ 6-oxidoreductase (EC 1.2.1.-, 1.2.1.32, 1.2.1.85), encoded by MetaCyc_GJFB_4005_MONOMER.
- H(+) + (3E)-2-oxohex-3-enedioate ⇌ CO(2) + 2-Hydroxy-2,4-pentadienoate in the intracellular. 4-Oxalocrotonate carboxy-lyase (EC 4.1.1.77), no gene assigned.
- H(+) + 2-(carboxylatomethyl)-5-oxo-2,5-dihydro-2-furoate(2-) ⇌ CO(2) + 5-oxo-4,5-dihydro-2-furylacetate in the intracellular. 4-Carboxymuconolactone carboxy-lyase (EC 4.1.1.44), encoded by MetaCyc_GJFB_1394_MONOMER.
- H2O + 5-oxo-4,5-dihydro-2-furylacetate ⇌ H(+) + 3-oxoadipate in the intracellular. 4-carboxymethylbut-3-en-4-olide enol-lactonohydrolase (EC 3.1.1.24), no gene assigned.
- H(+) + acetoacetyl-CoA(4-) + NADPH ⇌ (S)-3-hydroxybutanoyl-CoA(4-) + NADP(+) in the intracellular. (S)-3-Hydroxybutanoyl-CoA:NADP+ oxidoreductase (EC 1.1.1.157, 1.1.1.35), encoded by MEALZ_0453.
- diphosphate(3-) + AMP + benzoyl-CoA ⇌ CoA + benzoate + ATP in the intracellular. benzoate:CoA ligase (AMP-forming) (EC 6.2.1.25), no gene assigned.
- H(+) + 3-carboxy-cis,cis-muconate(3-) ⇌ 2-(carboxylatomethyl)-5-oxo-2,5-dihydro-2-furoate(2-) in the intracellular. 2-Carboxy-2,5-dihydro-5-oxofuran-2-acetate lyase (decyclizing) (EC 5.5.1.2), no gene assigned.
- 2 H(+) + 3-carboxy-cis,cis-muconate(3-) ⇌ 3,4-dihydroxybenzoate + dioxygen in the intracellular. Protocatechuate:oxygen 3,4-oxidoreductase (decyclizing) (EC 1.13.11.3), no gene assigned.

Subsystem: Benzoate degradation